Organism: Mus musculus
Category: Metabolic

Description:
A triglyceride (TG, triacylglycerol, TAG, or triacylglyceride) is an ester derived from glycerol and three fatty acids. Triglycerides are the main constituents of body fat in humans and other animals, as well as vegetable fat. They are also present in the blood to enable the bidirectional transference of adipose fat and blood glucose from the liver, and are a major component of human skin oils (Wikipedia). De novo biosynthesis of triglycerides is also known as the phosphatidic acid pathway, and it is mainly associated with the liver and adipose tissue. All membrane-localized enzymes are coloured dark green in the image. First, dihydroxyacetone phosphate (or glycerone phosphate) from glycolysis is used by the cytosolic enzyme glycerol-3-phosphate dehydrogenase [NAD(+)] to synthesize sn-glycerol 3-phosphate. Second, the mitochondrial outer membrane enzyme glycerol-3-phosphate acyltransferase esterifies an acyl-group to the sn-1 position of sn-glycerol 3-phosphate to form 1-acyl-sn-glycerol 3-phosphate (lysophosphatidic acid or LPA). The next three steps are localized to the endoplasmic reticulum membrane. The enzyme 1-acyl-sn-glycerol-3-phosphate acyltransferase converts LPA into phosphatidic acid (1,2-diacyl-sn-glycerol 3-phosphate) by esterifying an acyl-group to the sn-2 position of the glycerol backbone. Next, magnesium-dependent phosphatidate phosphatase catalyzes the conversion of phosphatidic acid into diacylglycerol. Last, the enzyme diacylglycerol O-acyltransferase synthesizes triacylglycerol from diacylglycerol and a fatty acyl-CoA.

Reactions and transport:
1. NADH + Dihydroxyacetone phosphate + Hydrogen Ion => NAD + Glycerol 3-phosphate; catalyst: Glycerol-3-phosphate dehydrogenase [NAD(+)], cytoplasmic (Gpd1)
2. Octanoyl-CoA + Glycerol 3-phosphate => Coenzyme A + LPA(8:0/0:0); catalyst: Glycerol-3-phosphate acyltransferase 1, mitochondrial (Gpam)
3. Transport: LPA(8:0/0:0) [Mitochondrial Outer Membrane] => LPA(8:0/0:0) [Endoplasmic Reticulum Membrane]
4. LPA(8:0/0:0) + Palmityl-CoA => Coenzyme A + PA(8:0/16:0); catalyst: 1-acyl-sn-glycerol-3-phosphate acyltransferase beta (Agpat2)
5. Water + PA(8:0/16:0) => DG(8:0/16:0/0:0) + Phosphate; catalyst: Phosphatidate phosphatase LPIN1 (Lpin1)
6. Tetradecanoyl-CoA + DG(8:0/16:0/0:0) => Coenzyme A + TG(8:0/16:0/14:0); catalyst: Diacylglycerol O-acyltransferase 1 (Dgat1)

Linked pathways:
Glycolysis via Dihydroxyacetone phosphate

Proteins:
Diacylglycerol O-acyltransferase 1 (Dgat1, Q9Z2A7); Glycerol-3-phosphate acyltransferase 1, mitochondrial (Gpam, Q61586); Phosphatidate phosphatase LPIN1 (Lpin1, Q91ZP3); 1-acyl-sn-glycerol-3-phosphate acyltransferase beta (Agpat2, Q8K3K7); Glycerol-3-phosphate dehydrogenase [NAD(+)], cytoplasmic (Gpd1, P13707)

Metabolites:
Coenzyme A; DG(8:0/16:0/0:0); Dihydroxyacetone phosphate; Glycerol 3-phosphate; Hydrogen Ion; LPA(8:0/0:0); NAD; NADH; Octanoyl-CoA; PA(8:0/16:0); Palmityl-CoA; Phosphate; TG(8:0/16:0/14:0); Tetradecanoyl-CoA; Water

Pathway: De Novo Triacylglycerol Biosynthesis TG(8:0/16:0/14:0) (SMP0101148, PW102188)